Lactobacillus helveticus R0052 (Tjmoutinho/Lactobacillus): Reactions with no subsystem (part 2 of 2)
Organism: Lactobacillus helveticus R0052
272 reactions and 217 genes.

- NADPH + H+ + 10-methyl-3-oxo-dodecanoyl-ACP -> NADP + 10-methyl-3-hydroxy-dodecanoyl-ACP in the cytosol. 10-methyl-3-oxo-dodecanoyl-ACP:NADP+ oxidoreductase (EC 1.1.1.0), no gene assigned.
- 10-methyl-3-hydroxy-dodecanoyl-ACP -> H2O + 10-methyl-trans-dodec-2-enoyl-ACP in the cytosol. 10-methyl-3-hydroxy-dodecanoyl-ACP hydro-lyase (EC 4.2.1.0), no gene assigned.
- NADH + H+ + 10-methyl-trans-dodec-2-enoyl-ACP -> NAD + 10-methyl-dodecanoyl-ACP in the cytosol. 10-methyl-trans-dodec-2-enoyl-ACP:NAD+ oxidoreductase (A-specific) (EC 1.3.1.0), encoded by 880633_._7_._peg_._1056 or 880633_._7_._peg_._145.
- Malonyl-acyl-carrierprotein- + 10-methyl-dodecanoyl-ACP -> CO2 + ACP + 12-methyl-3-oxo-tetra-decanoyl-ACP in the cytosol. 10-methyl-dodecanoyl-ACP:malonyl-[acyl-carrier-protein] C-acyltransferase (decarboxylating) (EC 2.3.1.0), encoded by 880633_._7_._peg_._135 and 880633_._7_._peg_._139.
- NADPH + H+ + 12-methyl-3-oxo-tetra-decanoyl-ACP -> NADP + 12-methyl-3-hydroxy-tetra-decanoyl-ACP in the cytosol. 12-methyl-3-oxo-tetra-decanoyl-ACP:NADP+ oxidoreductase (EC 1.1.1.0), no gene assigned.
- 12-methyl-3-hydroxy-tetra-decanoyl-ACP -> H2O + 12-methyl-trans-tetra-dec-2-enoyl-ACP in the cytosol. 12-methyl-3-hydroxy-tetra-decanoyl-ACP hydro-lyase (EC 4.2.1.0), no gene assigned.
- NADH + H+ + 12-methyl-trans-tetra-dec-2-enoyl-ACP -> NAD + 12-methyl-tetra-decanoyl-ACP in the cytosol. 12-methyl-trans-tetra-dec-2-enoyl-ACP:NAD+ oxidoreductase (A-specific) (EC 1.3.1.0), encoded by 880633_._7_._peg_._1056 or 880633_._7_._peg_._145.
- Malonyl-acyl-carrierprotein- + 12-methyl-tetra-decanoyl-ACP -> CO2 + ACP + 14-methyl-3-oxo-hexa-decanoyl-ACP in the cytosol. 12-methyl-tetra-decanoyl-ACP:malonyl-[acyl-carrier-protein] C-acyltransferase (decarboxylating) (EC 2.3.1.0), encoded by 880633_._7_._peg_._135 and 880633_._7_._peg_._139.
- NADPH + H+ + 14-methyl-3-oxo-hexa-decanoyl-ACP -> NADP + 14-methyl-3-hydroxy-hexa-decanoyl-ACP in the cytosol. 14-methyl-3-oxo-hexa-decanoyl-ACP:NADP+ oxidoreductase (EC 1.1.1.0), no gene assigned.
- 14-methyl-3-hydroxy-hexa-decanoyl-ACP -> H2O + 14-methyl-trans-hexa-dec-2-enoyl-ACP in the cytosol. 14-methyl-3-hydroxy-hexa-decanoyl-ACP hydro-lyase (EC 4.2.1.0), no gene assigned.
- NADH + H+ + 14-methyl-trans-hexa-dec-2-enoyl-ACP -> NAD + 14-methyl-hexa-decanoyl-ACP in the cytosol. 14-methyl-trans-hexa-dec-2-enoyl-ACP:NAD+ oxidoreductase (A-specific) (EC 1.3.1.0), encoded by 880633_._7_._peg_._1056 or 880633_._7_._peg_._145.
- -> DNA replication in the cytosol. DNA replication, encoded by (880633_._7_._peg_._1019 or 880633_._7_._peg_._425) and (880633_._7_._peg_._1045 or 880633_._7_._peg_._2155) and (880633_._7_._peg_._1306 or 880633_._7_._peg_._1307) and (880633_._7_._peg_._1308 or 880633_._7_._peg_._1309) and (880633_._7_._peg_._1479 or 880633_._7_._peg_._1480) and (880633_._7_._peg_._1999 or 880633_._7_._peg_._2000 or 880633_._7_._peg_._2001) and (880633_._7_._peg_._519 or 880633_._7_._peg_._520) and 880633_._7_._peg_._1025 and 880633_._7_._peg_._1026 and 880633_._7_._peg_._1033 and 880633_._7_._peg_._1508 and 880633_._7_._peg_._1723 and 880633_._7_._peg_._1993 and 880633_._7_._peg_._2415 and 880633_._7_._peg_._2417 and 880633_._7_._peg_._2418 and 880633_._7_._peg_._2421 and 880633_._7_._peg_._2422 and 880633_._7_._peg_._886.
- ATP + H+ + ribose-5-phosphate <-> ADP + Ribose 1,5-bisphosphate in the cytosol. ATP:D-ribose-5-phosphate 1-phosphotransferase (EC 2.7.1.18), encoded by 880633_._7_._peg_._784.
- CTP + 1,2-diisohexadecanoyl-sn-glycerol 3-phosphate <-> PPi + H+ + CDP-1,2-diisohexadecanoylglycerol in the cytosol. isohexadecanoyl-phosphatidate cytidylyltransferase (EC 2.7.7.41), encoded by 880633_._7_._peg_._1445.
- CMP-N-acetylneuraminate + GT1a <-> CMP + H+ + GQ1 in the cytosol. rxn03463 (EC 2.4.99.8), encoded by 880633_._7_._peg_._1514.
- H2O + LACT <-> D-Glucose + Galactose in the cytosol. Lactose galactohydrolase (EC 3.2.1.108, 3.2.1.23), encoded by 880633_._7_._peg_._1652 or (880633_._7_._peg_._1643 or 880633_._7_._peg_._1644) or 880633_._7_._peg_._1653 or (880633_._7_._peg_._1643 or 880633_._7_._peg_._1644).
- H2O + Maltopentaose <-> D-Glucose + Maltotetraose in the cytosol. Maltodextrin glucosidase (maltopentaose), encoded by 880633_._7_._peg_._82.
- H2O + Maltohexaose <-> D-Glucose + Maltopentaose in the cytosol. Maltodextrin glucosidase (maltohexaose), encoded by 880633_._7_._peg_._82.
- H2O + Maltotetraose <-> D-Glucose + Amylotriose in the cytosol. Maltodextrin glucosidase (maltotetraose), encoded by 880633_._7_._peg_._82.
- D-Glucose <-> D-Fructose in the cytosol. D-glucose aldose-ketose-isomerase (EC 5.3.1.5), encoded by 880633_._7_._peg_._778.
- ATP + D-Fructose <-> ADP + H+ + D-fructose-6-phosphate in the cytosol. ATP:D-fructose 6-phosphotransferase (EC 2.7.1.1, 2.7.1.4), encoded by 880633_._7_._peg_._2407.
- ITP + D-fructose-6-phosphate <-> H+ + IDP + D-fructose-1,6-bisphosphate in the cytosol. ITP:D-fructose-6-phosphate 1-phosphotransferase (EC 2.7.1.11), encoded by 880633_._7_._peg_._2451 or 880633_._7_._peg_._2452 or 880633_._7_._peg_._2453.
- UTP + D-fructose-6-phosphate <-> UDP + H+ + D-fructose-1,6-bisphosphate in the cytosol. UTP:D-fructose-6-phosphate 1-phosphotransferase (EC 2.7.1.11), encoded by 880633_._7_._peg_._2451 or 880633_._7_._peg_._2452 or 880633_._7_._peg_._2453.
- ADP + D-fructose-6-phosphate <-> AMP + 2 H+ + D-fructose-1,6-bisphosphate in the cytosol. ADP:D-fructose-6-phosphate 1-phosphotransferase (EC 2.7.1.146), encoded by 880633_._7_._peg_._577 or 880633_._7_._peg_._578 or 880633_._7_._peg_._579.
- CTP + D-fructose-6-phosphate <-> H+ + CDP + D-fructose-1,6-bisphosphate in the cytosol. CTP:D-fructose-6-phosphate 1-phosphotransferase (EC 2.7.1.11), encoded by 880633_._7_._peg_._2451 or 880633_._7_._peg_._2452 or 880633_._7_._peg_._2453.
- D-mannose-6-phosphate <-> D-fructose-6-phosphate in the cytosol. D-mannose-6-phosphate aldose-ketose-isomerase (EC 5.3.1.8), encoded by 880633_._7_._peg_._772.
- D-glucose-6-phosphate <-> D-fructose-6-phosphate in the cytosol. D-glucose-6-phosphate aldose-ketose-isomerase (EC 5.3.1.9), encoded by 880633_._7_._peg_._778.
- H2O + D-Fructose 2,6-bisphosphate <-> Phosphate + 2 H+ + D-fructose-6-phosphate in the cytosol. beta-D-fructose-2,6-bisphosphate 2-phosphohydrolase (EC 3.1.3.46), encoded by 880633_._7_._peg_._1178 or 880633_._7_._peg_._1634.
- H2O + Maltoheptaose <-> D-Glucose + Maltohexaose in the cytosol. Maltodextrin glucosidase (maltoheptaose), encoded by 880633_._7_._peg_._82.
- H2O + GA1 <-> Galactose + GA2 in the cytosol. Gal-beta1->3GalNAc-beta1->4Gal-beta1->4Glc-beta1->1'Cer galactohydrolase (EC 3.2.1.23), encoded by 880633_._7_._peg_._1643 or 880633_._7_._peg_._1644.
- ATP + Nucleoside phosphate <-> ADP + NDP in the cytosol. ATP:nucleoside-phosphate phosphotransferase (EC 2.7.4.4), encoded by 880633_._7_._peg_._1510.
- L-Serine + Homocysteine <-> H2O + Cystathionine in the cytosol. L-Serine hydro-lyase (adding homocysteine) (EC 4.2.1.22), encoded by 880633_._7_._peg_._102 or 880633_._7_._peg_._102.
- CTP + 1,2-ditetradec-7-enoyl-sn-glycerol 3-phosphate <-> PPi + H+ + CDP-1,2-ditetradec-7-enoylglycerol in the cytosol. CDP-diacylglycerol synthetase (n-C14:1) (EC 2.7.7.41), encoded by 880633_._7_._peg_._1445.
- H2S2O3 + O-Acetyl-L-serine + trdrd -> Acetate + H+ + Sulfite + L-Cysteine + trdox in the cytosol. O3-acetyl-L-serine:thiosulfate 2-amino-2-carboxyethyltransferase (reducing, L-cysteine-forming) (EC 2.5.1.47, 2.5.1.49), encoded by 880633_._7_._peg_._1416 or 880633_._7_._peg_._1417.
- Citrate <-> Acetate + Oxaloacetate in the cytosol. citrate oxaloacetate-lyase (forming acetate from the pro-S carboxymethyl group of citrate) (EC 4.1.3.6), encoded by 880633_._7_._peg_._969 or 880633_._7_._peg_._970 or 880633_._7_._peg_._968.
- CMP-N-acetylneuraminate + GD1a <-> CMP + H+ + GT1b in the cytosol. rxn03185 (EC 2.4.99.8), encoded by 880633_._7_._peg_._1514.
- NAD + (R)-Mandelate <-> NADH + H+ + Benzoylformate in the cytosol. rxn02687 (EC 1.1.1.379, 1.2.1.-), encoded by 880633_._7_._peg_._906.
- H+ + 2-Aryl-2-methylmalonate <-> CO2 + 2-Arylpropionate in the cytosol. 2-Aryl-2-methylmalonate carboxy-lyase (EC 4.1.1.76), encoded by 880633_._7_._peg_._1975.
- ATP + Volemulose <-> ADP + Sedoheptulose 1-phosphate in the cytosol. ATP:sedoheptulose 1-phosphotransferase (EC 2.7.1.3), encoded by 880633_._7_._peg_._410.
- NADH + 2 H+ + Riboflavin <-> NAD + Reduced riboflavin in the cytosol. reduced-riboflavin:NAD+ oxidoreductase (EC 1.5.1.30, 1.5.1.41), encoded by 880633_._7_._peg_._1517.
- NAD + TTP <-> NADP + H+ + dTDP in the cytosol. NAD kinase (dTTP) (EC 2.7.1.23), encoded by 880633_._7_._peg_._655.
- H2O + gly-pro-L -> Glycine + L-Proline in the cytosol. methionyl aminopeptidase, encoded by 880633_._7_._peg_._620 or 880633_._7_._peg_._1521.
- CTP + 1,2-diisotetradecanoyl-sn-glycerol 3-phosphate <-> PPi + H+ + CDP-1,2-diisotetradecanoylglycerol in the cytosol. isotetradecanoyl-phosphatidate cytidylyltransferase (EC 2.7.7.41), encoded by 880633_._7_._peg_._1445.
- L-Lactate + Ubiquinone-8 -> Pyruvate + Ubiquinol-8 in the cytosol. lactate oxidation (EC 1.1.2.3), encoded by 880633_._7_._peg_._1695 or 880633_._7_._peg_._2113 or 880633_._7_._peg_._959.
- H2O + H+ + Biuret <-> CO2 + NH3 + Urea in the cytosol. Biuret amidohydrolase (EC 3.5.1.84), encoded by 880633_._7_._peg_._2333 or 880633_._7_._peg_._874.
- D-Ribose <-> D-Ribulose in the cytosol. D-ribose aldose-ketose-isomerase (EC 5.3.1.20), encoded by 880633_._7_._peg_._109.
- NADH + H+ + 14-methyl-trans-pentadec-2-enoyl-ACP -> NAD + 14-methyl-pentadecanoyl-ACP in the cytosol. 14-methyl-trans-pentadec-2-enoyl-ACP:NAD+ oxidoreductase (A-specific) (EC 1.3.1.0), encoded by 880633_._7_._peg_._1056 or 880633_._7_._peg_._145.
- ATP + NH3 + Undecaprenyl-diphospho-N-acetylmuramoyl-(N-acetylglucosamine)-L-alanyl-D-glutamyl-L-lysyl-D-alanyl-D-alanine -> ADP + Phosphate + H+ + Undecaprenyl-diphospho-N-acetylmuramoyl-(N-acetylglucosamine)-L-alanyl-D-glutaminyl-L-lysyl-D-alanyl-D-alanine in the cytosol. Undecaprenyl-diphospho-N-acetylmuramoyl-(N-acetylglucosamine)- (EC 6.3.1.2), encoded by 880633_._7_._peg_._1662.
- NADH + H+ + 10-methyl-trans-undec-2-enoyl-ACP -> NAD + 10-methyl-undecanoyl-ACP in the cytosol. 10-methyl-trans-undec-2-enoyl-ACP:NAD+ oxidoreductase (A-specific) (EC 1.3.1.0), encoded by 880633_._7_._peg_._1056 or 880633_._7_._peg_._145.
- Malonyl-acyl-carrierprotein- + 10-methyl-undecanoyl-ACP -> CO2 + ACP + 12-methyl-3-oxo-tridecanoyl-ACP in the cytosol. 10-methyl-undecanoyl-ACP:malonyl-[acyl-carrier-protein] C-acyltransferase (decarboxylating) (EC 2.3.1.0), encoded by 880633_._7_._peg_._135 and 880633_._7_._peg_._139.
- NADH + H+ + 6-methyl-trans-hept-2-enoyl-ACP -> NAD + 6-methyl-heptanoyl-ACP in the cytosol. 6-methyl-trans-hept-2-enoyl-ACP:NAD+ oxidoreductase (A-specific) (EC 1.3.1.0), encoded by 880633_._7_._peg_._1056 or 880633_._7_._peg_._145.
- Malonyl-acyl-carrierprotein- + 6-methyl-heptanoyl-ACP -> CO2 + ACP + 8-methyl-3-oxo-nonanoyl-ACP in the cytosol. 6-methyl-heptanoyl-ACP:malonyl-[acyl-carrier-protein] C-acyltransferase (decarboxylating) (EC 2.3.1.0), encoded by 880633_._7_._peg_._135 and 880633_._7_._peg_._139.
- H+ + dATP + GMP <-> GDP + dADP in the cytosol. guanylate kinase (GMP:dATP), encoded by 880633_._7_._peg_._1510.
- NAD + 5beta-Cholestane-3alpha,7alpha,26-triol <-> NADH + H+ + 3alpha,7alpha-Dihydroxy-5beta-cholestan-26-al in the cytosol. rxn03282 (EC 1.1.1.1), encoded by 880633_._7_._peg_._1152 or 880633_._7_._peg_._459.
- H2O + Brachiose -> 2 D-Glucose in the cytosol. Isomaltose 6-alpha-D-glucanohydrolase (EC 3.2.1.10), encoded by 880633_._7_._peg_._82.
- -> RNA transcription in the cytosol. RNA transcription, encoded by (880633_._7_._peg_._2096 or 880633_._7_._peg_._2097) and (880633_._7_._peg_._2312 or 880633_._7_._peg_._2313 or 880633_._7_._peg_._2314) and (880633_._7_._peg_._2315 or 880633_._7_._peg_._2316 or 880633_._7_._peg_._2317) and 880633_._7_._peg_._1376 and 880633_._7_._peg_._1436 and 880633_._7_._peg_._1481 and 880633_._7_._peg_._2060 and 880633_._7_._peg_._2098 and 880633_._7_._peg_._2424.
- CTP + 1,2-didodecanoyl-sn-glycerol 3-phosphate <-> PPi + H+ + CDP-1,2-didodecanoylglycerol in the cytosol. CDP-diacylglycerol synthetase (n-C12:0) (EC 2.7.7.41), encoded by 880633_._7_._peg_._1445.
- alpha-D-Hexose 1-phosphate <-> alpha-D-Hexose 6-phosphate in the cytosol. alpha-D-Hexose 1-phosphate 1,6-phosphomutase (EC 5.4.2.2), encoded by 880633_._7_._peg_._85.
- H2O + Ala-Leu -> L-Alanine + L-Leucine in the cytosol. aminopeptidase (EC 3.4.13.18), encoded by 880633_._7_._peg_._620 or 880633_._7_._peg_._1521.
- 24 CDPglycerol + Diglucosyl-1,2 diisotetradecanoylglycerol <-> 24 CMP + 24 H+ + Isotetradecanoyllipoteichoic acid (n=24), linked, unsubstituted in the cytosol. isotetradecanoyl-lipoteichoic acid synthesis (n=24), linked, unsubstituted (EC 2.7.8.12), encoded by 880633_._7_._peg_._514.
- 24 ATP + 24 D-Alanine + Isotetradecanoyllipoteichoic acid (n=24), linked, unsubstituted -> 24 PPi + 24 AMP + 48 H+ + Isotetradecanoyllipoteichoic acid (n=24), linked, D-alanine substituted in the cytosol. isotetradecanoyl-lipoteichoic acid synthesis (n=24), unlinked, D-alanine substituted, encoded by 880633_._7_._peg_._14.
- 24 UDP-glucose + Isotetradecanoyllipoteichoic acid (n=24), linked, unsubstituted <-> 24 UDP + Isotetradecanoyllipoteichoic acid (n=24), linked, glucose substituted in the cytosol. isotetradecanoyl-lipoteichoic acid synthesis (n=24), linked, glucose substituted (EC 2.4.1.52), encoded by 880633_._7_._peg_._510.
- NAD + Secondary alcohol <-> NADH + H+ + Ketone in the cytosol. Secondary_alcohol:NAD+ oxidoreductase (EC 1.1.1.1), encoded by 880633_._7_._peg_._1152 or 880633_._7_._peg_._459.
- -> Protein biosynthesis in the cytosol. Protein biosynthesis, encoded by (880633_._7_._peg_._1379 or 880633_._7_._peg_._1380) and (880633_._7_._peg_._1674 or 880633_._7_._peg_._2025) and (880633_._7_._peg_._2007 or 880633_._7_._peg_._2008) and (880633_._7_._peg_._826 or 880633_._7_._peg_._827) and 880633_._7_._peg_._1016 and 880633_._7_._peg_._1347 and 880633_._7_._peg_._1381 and 880633_._7_._peg_._1387 and 880633_._7_._peg_._1452 and 880633_._7_._peg_._1464 and 880633_._7_._peg_._1467 and 880633_._7_._peg_._1499 and 880633_._7_._peg_._1507 and 880633_._7_._peg_._1522 and 880633_._7_._peg_._1523 and 880633_._7_._peg_._1697 and 880633_._7_._peg_._1698 and 880633_._7_._peg_._1713 and 880633_._7_._peg_._1714 and 880633_._7_._peg_._1722 and 880633_._7_._peg_._1827 and 880633_._7_._peg_._1860 and 880633_._7_._peg_._1907 and 880633_._7_._peg_._2021 and 880633_._7_._peg_._2032 and 880633_._7_._peg_._2033 and 880633_._7_._peg_._2053 and 880633_._7_._peg_._2054 and 880633_._7_._peg_._2059 and 880633_._7_._peg_._2061 and 880633_._7_._peg_._2062 and 880633_._7_._peg_._2063 and 880633_._7_._peg_._2067 and 880633_._7_._peg_._2068 and 880633_._7_._peg_._2069 and 880633_._7_._peg_._2070 and 880633_._7_._peg_._2071 and 880633_._7_._peg_._2072 and 880633_._7_._peg_._2073 and 880633_._7_._peg_._2074 and 880633_._7_._peg_._2075 and 880633_._7_._peg_._2076 and 880633_._7_._peg_._2077 and 880633_._7_._peg_._2078 and 880633_._7_._peg_._2079 and 880633_._7_._peg_._2080 and 880633_._7_._peg_._2081 and 880633_._7_._peg_._2082 and 880633_._7_._peg_._2083 and 880633_._7_._peg_._2084 and 880633_._7_._peg_._2085 and 880633_._7_._peg_._2086 and 880633_._7_._peg_._2087 and 880633_._7_._peg_._2089 and 880633_._7_._peg_._2090 and 880633_._7_._peg_._2103 and 880633_._7_._peg_._2107 and 880633_._7_._peg_._2125 and 880633_._7_._peg_._2170 and 880633_._7_._peg_._2174 and 880633_._7_._peg_._2197 and 880633_._7_._peg_._2411 and 880633_._7_._peg_._2414 and 880633_._7_._peg_._2416 and 880633_._7_._peg_._2423 and 880633_._7_._peg_._446 and 880633_._7_._peg_._523 and 880633_._7_._peg_._524 and 880633_._7_._peg_._525 and 880633_._7_._peg_._807 and 880633_._7_._peg_._855 and 880633_._7_._peg_._887 and 880633_._7_._peg_._889 and 880633_._7_._peg_._997 and 880633_._7_._peg_._998.
- CTP + 1,2-dihexadec-9-enoyl-sn-glycerol 3-phosphate <-> PPi + H+ + CDP-1,2-dihexadec-9-enoylglycerol in the cytosol. CDP-diacylglycerol synthetase (n-C16:1) (EC 2.7.7.41), encoded by 880633_._7_._peg_._1445.
- CTP + 1,2-dianteisopentadecanoyl-sn-glycerol 3-phosphate <-> PPi + H+ + CDP-1,2-dianteisopentadecanoylglycerol in the cytosol. anteisopentadecanoyl-phosphatidate cytidylyltransferase (EC 2.7.7.41), encoded by 880633_._7_._peg_._1445.
- 5 H2O + Dextrin -> 6 D-Glucose in the cytosol. Maltodextrin glucosidase (dextrin), encoded by 880633_._7_._peg_._82.
- UDP-glucosamine <-> UDP-galactosamine in the cytosol. UDPglucosamine 4-epimerase (EC 5.1.3.16), encoded by 880633_._7_._peg_._1654.
- H2O + Arbutin-6P <-> D-glucose-6-phosphate + Quinol in the cytosol. Arbutin 6-phosphate glucohydrolase (EC 3.2.1.86), encoded by 880633_._7_._peg_._1799 or 880633_._7_._peg_._751 or 880633_._7_._peg_._917 or 880633_._7_._peg_._933 or 880633_._7_._peg_._934.
- H2O + Salicin-6P -> D-glucose-6-phosphate + Saligenin in the cytosol. 6-phospho-beta-glucosidase, encoded by 880633_._7_._peg_._1799 or 880633_._7_._peg_._751 or 880633_._7_._peg_._917 or 880633_._7_._peg_._933 or 880633_._7_._peg_._934.
- ATP + Phycite <-> ADP + D-Erythritol 4-phosphate in the cytosol. ATP:erythritol 4-phosphotransferase (EC 2.7.1.27), encoded by 880633_._7_._peg_._76.
- hexadecanoyl-acp + Malonyl-acyl-carrierprotein- -> CO2 + ACP + 3-Oxooctodecanoyl-ACP in the cytosol. 3-Oxooctodecanoyl-ACP:malonyl-[acyl-carrier-protein] C-acyltransferase (decarboxylating) (EC 2.3.1.0), encoded by 880633_._7_._peg_._135 and 880633_._7_._peg_._139.
- H2O + 5-Hydroxyisourate -> CO2 + H+ + (R)-Allantoin in the cytosol. rxn04132, no gene assigned.
- 24 CDPglycerol + Diglucosyl-1,2 dianteisopentadecanoylglycerol <-> 24 CMP + 24 H+ + Anteisopentadecanoyllipoteichoic acid (n=24), linked, unsubstituted in the cytosol. anteisopentadecanoyl-lipoteichoic acid synthesis (n=24), linked, unsubstituted (EC 2.7.8.12), encoded by 880633_._7_._peg_._514.
- 24 UDP-glucose + Anteisopentadecanoyllipoteichoic acid (n=24), linked, unsubstituted <-> 24 UDP + Anteisopentadecanoyllipoteichoic acid (n=24), linked, glucose substituted in the cytosol. anteisopentadecanoyl-lipoteichoic acid synthesis (n=24), linked, glucose substituted (EC 2.4.1.52), encoded by 880633_._7_._peg_._510.
- 24 ATP + 24 D-Alanine + Anteisopentadecanoyllipoteichoic acid (n=24), linked, unsubstituted -> 24 PPi + 24 AMP + 47 H+ + Anteisopentadecanoyllipoteichoic acid (n=24), linked, D-alanine substituted in the cytosol. anteisopentadecanoyl-lipoteichoic acid synthesis (n=24), unlinked, D-alanine substituted, encoded by 880633_._7_._peg_._14.
- ATP + Protein histidine <-> ADP + H+ + Protein N-pros-phosphohistidine in the cytosol. ATP:protein-L-histidine N(pi)-phosphotransferase (EC 2.7.13.1), encoded by 880633_._7_._peg_._1193 or 880633_._7_._peg_._467 or 880633_._7_._peg_._768 or 880633_._7_._peg_._79 or 880633_._7_._peg_._81.
- L-Serine + Selenohomocysteine <-> H2O + Selenocystathionine in the cytosol. L-Serine hydro-lyase (adding homocysteine) (EC 4.2.1.22), encoded by 880633_._7_._peg_._102.
- CTP + 1,2-dioctadec-11-enoyl-sn-glycerol 3-phosphate <-> PPi + H+ + CDP-1,2-dioctadec-11-enoylglycerol in the cytosol. CDP-diacylglycerol synthetase (n-C18:1) (EC 2.7.7.41), encoded by 880633_._7_._peg_._1445.
- CMP-N-acetylneuraminate + GM2 <-> CMP + H+ + GD2 in the cytosol. rxn06750 (EC 2.4.99.8), encoded by 880633_._7_._peg_._1514.
- CTP + 1,2-dihexadecanoyl-sn-glycerol 3-phosphate <-> PPi + H+ + CDP-1,2-dihexadecanoylglycerol in the cytosol. CDP-diacylglycerol synthetase (n-C16:0) (EC 2.7.7.41), encoded by 880633_._7_._peg_._1445.
- NADH + H+ + 4-methyl-trans-pent-2-enoyl-ACP -> NAD + 4-methyl-pentanoyl-ACP in the cytosol. 4-methyl-trans-pent-2-enoyl-ACP:NAD+ oxidoreductase (A-specific) (EC 1.3.1.0), encoded by 880633_._7_._peg_._1056 or 880633_._7_._peg_._145.
- Malonyl-acyl-carrierprotein- + 4-methyl-pentanoyl-ACP -> CO2 + ACP + 6-methyl-3-oxo-heptanoyl-ACP in the cytosol. 4-methyl-pentanoyl-ACP:malonyl-[acyl-carrier-protein] C-acyltransferase (decarboxylating) (EC 2.3.1.0), encoded by 880633_._7_._peg_._135 and 880633_._7_._peg_._139.
- NADH + H+ + 12-methyl-trans-tridec-2-enoyl-ACP -> NAD + 12-methyl-tridecanoyl-ACP in the cytosol. 12-methyl-trans-tridec-2-enoyl-ACP:NAD+ oxidoreductase (A-specific) (EC 1.3.1.0), encoded by 880633_._7_._peg_._1056 or 880633_._7_._peg_._145.
- Malonyl-acyl-carrierprotein- + 12-methyl-tridecanoyl-ACP -> CO2 + ACP + 14-methyl-3-oxo-pentadecanoyl-ACP in the cytosol. 12-methyl-tridecanoyl-ACP:malonyl-[acyl-carrier-protein] C-acyltransferase (decarboxylating) (EC 2.3.1.0), encoded by 880633_._7_._peg_._135 and 880633_._7_._peg_._139.
- Protein serine <-> [Protein]-D-serine in the cytosol. [Protein]-L-serine epimerase (EC 5.1.1.16), encoded by 880633_._7_._peg_._1899.
- ADP + ribose-5-phosphate <-> Phosphate + ADPribose in the cytosol. ADP:D-ribose-5-phosphate adenylyltransferase (EC 2.7.7.35), encoded by 880633_._7_._peg_._505.
- 24 CDPglycerol + Diglucosyl-1,2 diisopentadecanoylglycerol <-> 24 CMP + 24 H+ + Isopentadecanoyllipoteichoic acid (n=24), linked, unsubstituted in the cytosol. isopentadecanoyl-lipoteichoic acid synthesis (n=24), linked, unsubstituted (EC 2.7.8.12), encoded by 880633_._7_._peg_._514.
- 24 UDP-glucose + Isopentadecanoyllipoteichoic acid (n=24), linked, unsubstituted <-> 24 UDP + Isopentadecanoyllipoteichoic acid (n=24), linked, glucose substituted in the cytosol. isopentadecanoyl-lipoteichoic acid synthesis (n=24), linked, glucose substituted (EC 2.4.1.52), encoded by 880633_._7_._peg_._510.
- 24 ATP + 24 D-Alanine + Isopentadecanoyllipoteichoic acid (n=24), linked, unsubstituted -> 24 PPi + 24 AMP + 48 H+ + Isopentadecanoyllipoteichoic acid (n=24), linked, D-alanine substituted in the cytosol. isopentadecanoyl-lipoteichoic acid synthesis (n=24), unlinked, D-alanine substituted, encoded by 880633_._7_._peg_._14.
- CMP-N-acetylneuraminate + alpha-N-Acetylneuraminyl-2,3-beta-D-galactosyl-R <-> CMP + H+ + alpha-N-Acetylneuraminyl-2,8-alpha-N-acetylneuraminyl-2,3-beta-D- galactosyl-R in the cytosol. CMP-N-acetylneuraminate:alpha-N-acetylneuraminyl-2,3-beta-D-galactoside alpha-2,8-N-acetylneuraminyltransferase (EC 2.4.99.8), encoded by 880633_._7_._peg_._1514.
- 3-Lysolecithin <-> 2-Lysolecithin in the cytosol. Lysolecithin 2,3-acylmutase (EC 5.4.1.1), encoded by 880633_._7_._peg_._738.
- CTP + 1,2-diisopentadecanoyl-sn-glycerol 3-phosphate <-> PPi + H+ + CDP-1,2-diisopentadecanoylglycerol in the cytosol. isopentadecanoyl-phosphatidate cytidylyltransferase (EC 2.7.7.41), encoded by 880633_._7_._peg_._1445.
- NAD + Dihydrolipoamide <-> NADH + H+ + Lipoamide in the cytosol. Dihydrolipoamide:NAD+ oxidoreductase (EC 1.8.1.4), encoded by 880633_._7_._peg_._1204.
- H2O + cellobiose 6-phoshate -> D-Glucose + D-glucose-6-phosphate in the cytosol. 6-phospho-beta-D-glucosyl-(1->4)-D-glucose 6-phosphoglucohydrolase (EC 3.2.1.86), encoded by (880633_._7_._peg_._1799 or 880633_._7_._peg_._751 or 880633_._7_._peg_._917 or 880633_._7_._peg_._933 or 880633_._7_._peg_._934) or (880633_._7_._peg_._1799 or 880633_._7_._peg_._751 or 880633_._7_._peg_._917 or 880633_._7_._peg_._933 or 880633_._7_._peg_._934).
- NADH + H+ + 8-methyl-trans-non-2-enoyl-ACP -> NAD + 8-methyl-nonanoyl-ACP in the cytosol. 8-methyl-trans-non-2-enoyl-ACP:NAD+ oxidoreductase (A-specific) (EC 1.3.1.0), encoded by 880633_._7_._peg_._1056 or 880633_._7_._peg_._145.
- Malonyl-acyl-carrierprotein- + 8-methyl-nonanoyl-ACP -> CO2 + ACP + 10-methyl-3-oxo-undecanoyl-ACP in the cytosol. 8-methyl-nonanoyl-ACP:malonyl-[acyl-carrier-protein] C-acyltransferase (decarboxylating) (EC 2.3.1.0), encoded by 880633_._7_._peg_._135 and 880633_._7_._peg_._139.
- 24 CDPglycerol + Diglucosyl-1,2 dimyristoylglycerol <-> 24 CMP + 24 H+ + Myristoyllipoteichoic acid (n=24), linked, unsubstituted in the cytosol. myristoyl-lipoteichoic acid synthesis (n=24), linked, unsubstituted (EC 2.7.8.12), encoded by 880633_._7_._peg_._514.
- 24 ATP + 24 D-Alanine + Myristoyllipoteichoic acid (n=24), linked, unsubstituted -> 24 PPi + 24 AMP + 50 H+ + Myristoyllipoteichoic acid (n=24), linked, D-alanine substituted in the cytosol. myristoyl-lipoteichoic acid synthesis (n=24), unlinked, D-alanine substituted, encoded by 880633_._7_._peg_._14.
- 24 UDP-glucose + Myristoyllipoteichoic acid (n=24), linked, unsubstituted <-> 24 UDP + Myristoyllipoteichoic acid (n=24), linked, glucose substituted in the cytosol. myristoyl-lipoteichoic acid synthesis (n=24), linked, glucose substituted (EC 2.4.1.52), encoded by 880633_._7_._peg_._510.
- ATP + NH3 + Undecaprenyl-diphospho-N-acetylmuramoyl--N-acetylglucosamine-L-ala-D-glu-meso-2-6-diaminopimeloyl-D-ala-D-ala -> ADP + Phosphate + H+ + Undecaprenyl-diphospho-N-acetylmuramoyl-(N-acetylglucosamine)-L-alanyl-D-glutaminyl-meso-2,6-diaminopimeloyl-D-alanyl-D-alanine in the cytosol. Undecaprenyl-diphospho-N-acetylmuramoyl-(N-acetylglucosamine)- (EC 6.3.1.2), encoded by 880633_._7_._peg_._1662.
- 45 CDPglycerol + N-Acetyl-beta-D-mannosaminyl-1,4-N-acetyl-D- glucosaminyldiphosphoundecaprenol <-> 45 CMP + 45 H+ + Prenol-45n teichoic acid in the cytosol. CDP-glycerol:poly(glycerophosphate) glycerophosphotransferase (EC 2.7.8.12), encoded by 880633_._7_._peg_._514 and 880633_._7_._peg_._514.
- 45 UDP-glucose + Prenol-45n teichoic acid <-> 45 UDP + Prenol-45n teichoic acid-glucose substituted in the cytosol. Poly(glycerol-phosphate) alpha-glucosyltransferase (EC 2.4.1.52), encoded by 880633_._7_._peg_._510.
- 45 ATP + 45 D-Alanine + Prenol-45n teichoic acid -> 45 PPi + 45 AMP + 90 H+ + Prenol-45n teichoic acid-alanine substituted in the cytosol. D-alanine-poly(phosphoribitol) ligase (EC 6.1.1.13), encoded by (880633_._7_._peg_._10 or 880633_._7_._peg_._11 or 880633_._7_._peg_._9) and 880633_._7_._peg_._12 and 880633_._7_._peg_._14.
- AMP + Triphosphate <-> ADP + PPi in the cytosol. adenylate kinase (Inorganic triphosphate), encoded by 880633_._7_._peg_._2065.
- H2O + 5-Hydroxyisourate -> CO2 + H+ + Allantoin in the cytosol. rxn04133, no gene assigned.
- 24 CDPglycerol + Diglucosyl-1,2 dipalmitoylglycerol <-> 24 CMP + 24 H+ + Palmitoyllipoteichoic acid (n=24), linked, unsubstituted in the cytosol. palmitoyl-lipoteichoic acid synthesis (n=24), linked, unsubstituted (EC 2.7.8.12), encoded by 880633_._7_._peg_._514.
- 24 UDP-glucose + Palmitoyllipoteichoic acid (n=24), linked, unsubstituted <-> 24 UDP + Palmitoyllipoteichoic acid (n=24), linked, glucose substituted in the cytosol. palmitoyl-lipoteichoic acid synthesis (n=24), linked, glucose substituted (EC 2.4.1.52), encoded by 880633_._7_._peg_._510.
- 24 ATP + 24 D-Alanine + Palmitoyllipoteichoic acid (n=24), linked, unsubstituted -> 24 PPi + 24 AMP + 48 H+ + Palmitoyllipoteichoic acid (n=24), linked, D-alanine substituted in the cytosol. palmitoyl-lipoteichoic acid synthesis (n=24), unlinked, D-alanine substituted, encoded by 880633_._7_._peg_._14.
- H2O2 + trdrd -> 2 H2O + trdox in the cytosol. hydrogen peroxide reductase (thioredoxin) (EC 1.11.1.-), encoded by Thioredoxin.
- NADH + H+ + trans-Octodec-2-enoyl-ACP -> NAD + Octodecanoyl-ACP in the cytosol. trans-Octodec-2-enoyl-ACP:NAD+ oxidoreductase (A-specific) (EC 1.3.1.0), encoded by 880633_._7_._peg_._1056 or 880633_._7_._peg_._145.
- CMP-N-acetylneuraminate + GM1 <-> CMP + H+ + GD1b in the cytosol. rxn06759 (EC 2.4.99.8), encoded by 880633_._7_._peg_._1514.
- CTP + 1,2-ditetradecanoyl-sn-glycerol 3-phosphate <-> PPi + H+ + CDP-1,2-ditetradecanoylglycerol in the cytosol. CDP-diacylglycerol synthetase (n-C14:0) (EC 2.7.7.41), encoded by 880633_._7_._peg_._1445.
- 2-Dehydropantoate <-> Formaldehyde + 3-Methyl-2-oxobutanoate in the cytosol. 2-dehydropantoate formaldehyde-lyase (3-methyl-2-oxobutanoate-forming) (EC 2.1.2.11, 4.1.2.12), encoded by 880633_._7_._peg_._1745.
- NAD + Formaldehyde + Mycothiol <-> NADH + H+ + S-Formylmycothiol in the cytosol. formaldehyde:NAD+ oxidoreductase (mycothiol-formylating) (EC 1.2.1.-, 1.2.1.66), encoded by 880633_._7_._peg_._906.
- H+ + Glycerophosphoethanolamine + ocdca -> H2O + 2-Acyl-sn-glycero-3-phosphoethanolamine (n-C18:0) in the cytosol. Lysophospholipase L2 (2-acylglycerophosphoethanolamine, n-C18:0) (EC 3.1.1.5), no gene assigned.
- H+ + ocdca + 2-Acyl-sn-glycero-3-phosphoethanolamine (n-C18:0) -> H2O + phosphatidylethanolamine dioctadecanoyl in the cytosol. Phospholipase A1 (phosphatidylethanolamine, n-C18:0) (periplasm) (EC 3.1.1.32), no gene assigned.
- O2 + 2-Octaprenyl-6-methoxyphenol -> H2O + 2-Octaprenyl-6-methoxy-1,4-benzoquinone in the cytosol. 2-octaprenyl-6-methoxyphenol hydroxylase, no gene assigned.
- H2O + 30 UDP-glucose + 30 UDP-N-acetyl-D-galactosamine -> 30 UDP + 30 H+ + 30 UMP + tcam in the cytosol. TECA4S, no gene assigned.
- NAD + H+ + 2 Cob(I)yrinate diamide -> NADH + 2 Cob(II)yrinate diamide in the cytosol. cob(II)yrinic acid a,c-diamide reductase, no gene assigned.
- Isopentenyldiphosphate + all-trans-Hexaprenyl diphosphate -> PPi + H+ + all-trans-Heptaprenyl diphosphate in the cytosol. trans-hexaprenyltranstransferase (EC 2.5.1.-, 2.5.1.30), no gene assigned.
- Isopentenyldiphosphate + all-trans-Heptaprenyl diphosphate -> PPi + H+ + Farnesylfarnesylgeraniol in the cytosol. rxn12008 (EC 2.5.1.-), no gene assigned.
- O2 + 2 2-Octaprenylphenol -> 2 2-Octaprenyl-6-hydroxyphenol in the cytosol. 2-octaprenylphenol hydroxylase, no gene assigned.
- H+ + ocdca + Glycerophosphoglycerol -> H2O + 1-Acyl-sn-glycero-3-phosphoglycerol octadecanoyl in the cytosol. Lysophospholipase L1 (2-acylglycerophosphoglycerol, n-C18:0) (periplasm) (EC 3.1.1.5), no gene assigned.
- H+ + ocdca + 1-Acyl-sn-glycero-3-phosphoglycerol octadecanoyl -> H2O + Phosphatidylglycerol dioctadecanoyl in the cytosol. Phospholipase A2 (phosphatidylglycerol, n-C18:0) (periplasm) (EC 3.1.1.4), no gene assigned.
- 2 Phosphatidylglycerol dioctadecanoyl -> Glycerol + Stearoylcardiolipin (B. subtilis) in the cytosol. stearoyl-cardiolipin synthase, no gene assigned.
- S-Adenosyl-L-methionine + Tetrahydropteroyltri-L-glutamate -> S-Adenosyl-homocysteine + H+ + 5-Methyltetrahydropteroyltri-L-glutamate in the cytosol. Methyltransferase (EC 2.1.1.-), encoded by 880633_._7_._peg_._155.
- S-Adenosyl-homocysteine + H+ + Menaquinone 7 -> S-Adenosyl-L-methionine + 2dmmq7 in the cytosol. S-adenosylmethione:2-demthylmenaquinone methyltransferase (menaquinone 7), no gene assigned.
- S-Adenosyl-L-methionine + 2-Demethylmenaquinone 8 -> S-Adenosyl-homocysteine + H+ + Menaquinone 8 in the cytosol. S-adenosylmethione:2-demethylmenaquinone methyltransferase, no gene assigned.
- S-Adenosyl-homocysteine + Cobalt-precorrin 3 -> S-Adenosyl-L-methionine + 2 H+ + Cobalt-precorrin 2 in the cytosol. Cobalt-precorrin-2 C(20)-methyltransferase (EC 2.1.1.151), no gene assigned.
- S-Adenosyl-homocysteine + H+ + Acetaldehyde + Cobalt-precorrin 6 -> H2O + S-Adenosyl-L-methionine + Cobalt-precorrin 5 in the cytosol. precorrin-5 C1-methyltransferase (EC 2.1.1.-), no gene assigned.
- CO2 + 2 S-Adenosyl-homocysteine + H+ + Cobalt-precorrin 8 -> 2 S-Adenosyl-L-methionine + Cobalt-precorrin 6B in the cytosol. precorrin-6Y C5,15-methyltransferase (decarboxylating) (EC 2.1.1.132), no gene assigned.
- L-Lactate + Menaquinone 8 -> Pyruvate + Menaquinol 8 in the cytosol. L-Lactate dehydrogenase (menaquinone) (EC 1.1.2.3), encoded by 880633_._7_._peg_._1695 or 880633_._7_._peg_._2113 or 880633_._7_._peg_._959.
- NADH + CO2 + PPi + H+ + 2dmmq7 -> NAD + 1-4-Dihydroxy-2-naphthoate + all-trans-Heptaprenyl diphosphate in the cytosol. 1,4-dihydroxy-2-naphthoate octaprenyltransferase, no gene assigned.
- ATP + H2CO3 + Holo-[carboxylase] <-> ADP + Phosphate + H+ + Carboxybiotin-carboxyl-carrier protein in the cytosol. biotin-carboxyl-carrier-protein:carbon-dioxide ligase (ADP-forming) (EC 6.3.4.14), encoded by 880633_._7_._peg_._140 and 880633_._7_._peg_._142.
- Acetyl-CoA + Carboxybiotin-carboxyl-carrier protein -> Malonyl-CoA + Holo-[carboxylase] in the cytosol. Acetyl-CoA:carbon-dioxide ligase (ADP-forming) (EC 6.4.1.2), encoded by 880633_._7_._peg_._143 and 880633_._7_._peg_._144.
- ADPglucose + glycogen(n-1) <-> ADP + Glycogen in the cytosol. glycogen synthase (ADPGlc) (EC 2.4.1.21), encoded by 880633_._7_._peg_._697.
- Phosphate + Glycogen <-> Glucose-1-phosphate + glycogen(n-1) in the cytosol. 1,4-alpha-glucan-branching enzyme, encoded by 880633_._7_._peg_._698.